Organism: Bos taurus
Category: Metabolic
Propagated by homology from PW024574

Description:
A triglyceride (TG, triacylglycerol, TAG, or triacylglyceride) is an ester derived from glycerol and three fatty acids. Triglycerides are the main constituents of body fat in humans and other animals, as well as vegetable fat. They are also present in the blood to enable the bidirectional transference of adipose fat and blood glucose from the liver, and are a major component of human skin oils. (Wikipedia) De novo biosynthesis of triglycerides is also known as the phosphatidic acid pathway, and it is mainly associated with the liver and adipose tissue. All membrane-localized enzymes are coloured dark green in the image. First, dihydroxyacetone phosphate (or glycerone phosphate) from glycolysis is used by the cytosolic enzyme glycerol-3-phosphate dehydrogenase [NAD(+)] to synthesize sn-glycerol 3-phosphate. Second, the mitochondrial outer membrane enzyme glycerol-3-phosphate acyltransferase esterifies an acyl-group to the sn-1 position of sn-glycerol 3-phosphate to form 1-acyl-sn-glycerol 3-phosphate (lysophosphatidic acid or LPA). The next three steps are localized to the endoplasmic reticulum membrane. The enzyme 1-acyl-sn-glycerol-3-phosphate acyltransferase converts LPA into phosphatidic acid (1,2-diacyl-sn-glycerol 3-phosphate) by esterifying an acyl-group to the sn-2 position of the glycerol backbone. Next, magnesium-dependent phosphatidate phosphatase catalyzes the conversion of phosphatidic acid into diacylglycerol. Last, the enzyme diacylglycerol O-acyltransferase synthesizes triacylglycerol from diacylglycerol and a fatty acyl-CoA.

Proteins:
Glycerol-3-phosphate dehydrogenase [NAD(+)], cytoplasmic (GPD1, Q5EA88)

Metabolites:
Adrenoyl-CoA; Coenzyme A; DG(22:1(13Z)/18:3(9Z,12Z,15Z)/0:0); Dihydroxyacetone phosphate; Erucoyl-CoA; Glycerol 3-phosphate; Hydrogen Ion; LysoPA(22:1(13Z)/0:0); NAD; NADH; PA(22:1(13Z)/18:3(9Z,12Z,15Z)); Phosphate; TG(22:1(13Z)/18:3(9Z,12Z,15Z)/22:4(7Z,10Z,13Z,16Z)); Water; α-Linolenoyl-CoA

Reactions among these elements:
1. Dihydroxyacetone phosphate + NADH => Glycerol 3-phosphate + NAD; catalysed by Glycerol-3-phosphate dehydrogenase [NAD(+)], cytoplasmic (GPD1)
2. Erucoyl-CoA + Glycerol 3-phosphate => Coenzyme A + LysoPA(22:1(13Z)/0:0); catalysed by Glycerol-3-phosphate acyltransferase (GNPAT)
3. LysoPA(22:1(13Z)/0:0) + α-Linolenoyl-CoA => Coenzyme A + PA(22:1(13Z)/18:3(9Z,12Z,15Z)); catalysed by 1-Acyl-sn-glycerol-3-phosphate acyltransferase
4. PA(22:1(13Z)/18:3(9Z,12Z,15Z)) + Water => DG(22:1(13Z)/18:3(9Z,12Z,15Z)/0:0) + Phosphate; catalysed by Phosphatidate phosphatase
5. DG(22:1(13Z)/18:3(9Z,12Z,15Z)/0:0) + Adrenoyl-CoA => TG(22:1(13Z)/18:3(9Z,12Z,15Z)/22:4(7Z,10Z,13Z,16Z)) + Coenzyme A; catalysed by Diacylglycerol O-acyltransferase

Pathway: De Novo Triacylglycerol Biosynthesis TG(22:1(13Z)/18:3(9Z,12Z,15Z)/22:4(7Z,10Z,13Z,16Z)) (PW157875)